Cyanoamino acid metabolism - Helicobacter pylori SJM180
KEGG pathway hpm00460
Organism: Helicobacter pylori SJM180 (Prokaryotes > Bacteria > Campylobacterota > Helicobacter)
Genes are placed on KEGG's reference pathway by orthology. The organism may not use every step.
Class: Metabolism > Metabolism of other amino acids

## Reactions
Formamide => Ammonia. Formamide + H2O <=> Formate + Ammonia (R00524, EC 3.5.1.49). Catalysed by formamidase: amiF (HPSJM_06180).
L-Asparagine => L-Aspartate. L-Asparagine + H2O <=> L-Aspartate + Ammonia (R00485, EC 3.5.1.1). Catalysed by L-asparaginase: HPSJM_03650.
3-Cyano-L-alanine => gamma-Glutamyl-beta-cyanoalanine. 3-Cyano-L-alanine + L-Glutamate <=> gamma-Glutamyl-beta-cyanoalanine + H2O (R03970, EC 2.3.2.2). Catalysed by gamma-glutamyltranspeptidase / glutathione hydrolase: HPSJM_05540.
3-Aminopropiononitrile => gamma-Glutamyl-beta-aminopropiononitrile. 3-Aminopropiononitrile + L-Glutamate <=> gamma-Glutamyl-beta-aminopropiononitrile + H2O (R03971, EC 2.3.2.2). Catalysed by gamma-glutamyltranspeptidase / glutathione hydrolase: HPSJM_05540.
Glycine <=> L-Serine. 5,10-Methylenetetrahydrofolate + Glycine + H2O <=> Tetrahydrofolate + L-Serine (R00945, EC 2.1.2.1). Catalysed by glycine hydroxymethyltransferase: HPSJM_01005.
